One subsystem of Gut microbiome atlas model msp_0935, a genome-scale metabolic model of Peptostreptococcus anaerobius (metagenomic species pangenome msp_0935): 5 reactions.
The model file names no subsystems; reactions are grouped by the subsystem or pathway that their identifiers have in BiGG, VMH, KEGG or MetaCyc, so a group may be only a fragment of its pathway.

- NAD + Sorbitol <-> NADH + H+ + D-Fructose in the cytosol. D-Glucitol:NAD+ 2-oxidoreductase (EC 1.1.1.14, 1.1.1.15), no gene assigned.
- H+ + D-Fructose + Protein N-pros-phosphohistidine -> D-fructose-1-phosphate + Protein histidine in the cytosol. Protein-N(pai)-phosphohistidine:sugar N(pai)-phosphotransferase (EC 2.7.1.69), no gene assigned.
- ATP + D-fructose-1-phosphate -> ADP + D-fructose-1,6-bisphosphate in the cytosol. ATP:D-fructose-1-phosphate 6-phosphotransferase (EC 2.7.1.56), no gene assigned.
- D-fructose-1-phosphate -> Glycerone-phosphate + D-Glyceraldehyde in the cytosol. D-Fructose 1-phosphate D-glyceraldehyde-3-phosphate-lyase (EC 4.1.2.13), no gene assigned.
- L-Fuculose1-phosphate <-> Glycerone-phosphate + L-Lactaldehyde in the cytosol. L-Fuculose-1-phosphate lactaldehyde-lyase (EC 4.1.2.17), no gene assigned.

Subsystem: Fructose and mannose metabolism